Peptide metabolism in Bradyrhizobium yuanmingense CCBAU 05623
Subsystem of AGORA2 Bradyrhizobium yuanmingense CCBAU 05623, a genome-scale metabolic model of Bradyrhizobium yuanmingense CCBAU 05623, version 2.01. It holds 18 reactions and 3 genes.

1. Hydrolysis of L-alanyl-L-aspartate (ALAASP1c), EC 3.4.11.23
   L-alanyl-L-aspartate + H2O <-> L-alanine + L-aspartate  (cytosol)
   Genes: IC58_RS23035 or IC58_RS01385 or IC58_RS08485

2. Hydrolysis of L-alanyl-L-glutamine (ALAGLN1c), EC 3.4.11.23
   L-alanyl-L-glutamine + H2O <-> L-alanine + L-glutamine  (cytosol)
   Genes: IC58_RS23035 or IC58_RS01385 or IC58_RS08485

3. Hydrolysis of L-alanyl-L-glutamate (ALAGLU1c), EC 3.4.11.23
   L-alanyl-L-glutamate + H2O <-> L-alanine + L-glutamate  (cytosol)
   Genes: IC58_RS23035 or IC58_RS01385 or IC58_RS08485

4. Hydrolysis of L-alanylglycine (ALAGLY1c), EC 3.4.11.23
   L-alanylglycine + H2O <-> L-alanine + Glycine  (cytosol)
   Genes: IC58_RS23035 or IC58_RS01385 or IC58_RS08485

5. Hydrolysis of L-alanyl-L-histidine (ALAHIS1c), EC 3.4.11.23
   L-alanyl-L-histidine + H2O <-> L-alanine + L-histidine  (cytosol)
   Genes: IC58_RS23035 or IC58_RS01385 or IC58_RS08485

6. Hydrolysis of L-alanyl-L-leucine (ALALEU1c), EC 3.4.11.23
   L-alanyl-L-leucine + H2O <-> L-alanine + L-leucine  (cytosol)
   Genes: IC58_RS23035 or IC58_RS01385 or IC58_RS08485

7. Hydrolysis of L-alanyl-L-threonine (ALATHR1c), EC 3.4.11.23
   L-alanyl-L-threonine + H2O <-> L-alanine + L-threonine  (cytosol)
   Genes: IC58_RS23035 or IC58_RS01385 or IC58_RS08485

8. Hydrolysis of L-methionyl-L-alanine (METALA1c), EC 3.4.11.23
   H2O + L-methionyl-L-alanine <-> L-alanine + L-methionine  (cytosol)
   Genes: IC58_RS23035 or IC58_RS01385 or IC58_RS08485

9. Hydrolysis of Glycyl-L-methionine (GLYMET1c), EC 3.4.11.23
   Glycyl-L-methionine + H2O <-> Glycine + L-methionine  (cytosol)
   Genes: IC58_RS23035 or IC58_RS01385 or IC58_RS08485

10. Hydrolysis of Glycyl-L-asparagine (GLYASN1c), EC 3.4.11.23
   Glycyl-L-asparagine + H2O <-> L-asparagine + Glycine  (cytosol)
   Genes: IC58_RS23035 or IC58_RS01385 or IC58_RS08485

11. Hydrolysis of Glycyl-L-aspartate (GLYASP1c), EC 3.4.11.23
   Glycyl-L-aspartate + H2O <-> L-aspartate + Glycine  (cytosol)
   Genes: IC58_RS23035 or IC58_RS01385 or IC58_RS08485

12. Hydrolysis of Glycyl-L-glutamine (GLYGLN1c), EC 3.4.11.23
   Glycyl-L-glutamine + H2O <-> L-glutamine + Glycine  (cytosol)
   Genes: IC58_RS23035 or IC58_RS01385 or IC58_RS08485

13. Hydrolysis of Glycyl-L-glutamate (GLYGLU1c), EC 3.4.11.23
   Glycyl-L-glutamate + H2O <-> L-glutamate + Glycine  (cytosol)
   Genes: IC58_RS23035 or IC58_RS01385 or IC58_RS08485

14. Hydrolysis of Glycylleucine (GLYLEUHYDROc), EC 3.4.11.2
   Glycylleucine + H2O <-> Glycine + L-leucine  (cytosol)
   Genes: IC58_RS23035 or IC58_RS01385 or IC58_RS08485

15. Hydrolysis of Glycylphenylalanine (GLYPHEHYc), EC 3.4.11.2
   Glycylphenylalanine + H2O <-> Glycine + L-phenylalanine  (cytosol)
   Genes: IC58_RS23035 or IC58_RS01385 or IC58_RS08485

16. Hydrolysis of Prolylglycine (GLYPROPRO1c), EC 3.4.13.18
   Glycylproline + H2O <-> Glycine + L-proline  (cytosol)
   Genes: IC58_RS23035 or IC58_RS01385 or IC58_RS08485

17. Hydrolysis of Glycyl-L-tyrosine (GLYTYR1c), EC 3.4.11.23
   Glycyl-L-tyrosine + H2O <-> Glycine + L-tyrosine  (cytosol)
   Genes: IC58_RS23035 or IC58_RS01385 or IC58_RS08485

18. Gly-Cys aminopeptidase (AMPTASEGC)
   Gly-Cys + H2O -> L-cysteine + Glycine  (cytosol)
   Genes: IC58_RS23035 or IC58_RS01385 or IC58_RS08485

Genes: IC58_RS23035, IC58_RS01385, IC58_RS08485